Pathway: Lipopolysaccharide biosynthesis - Mycobacterium tuberculosis KZN 605
KEGG pathway mtz00540
Organism: Mycobacterium tuberculosis KZN 605 (Prokaryotes > Bacteria > Actinomycetota > Mycobacterium)
Projected from a reference pathway through KEGG orthologs, so not all of it need apply to this organism.
Class: Metabolism > Glycan biosynthesis and metabolism

Reactions:
Sedoheptulose 7-phosphate <=> D-glycero-beta-D-manno-Heptose 7-phosphate (R05645, EC 5.3.1.28). Catalysed by D-sedoheptulose 7-phosphate isomerase: TBXG_000114.
D-glycero-beta-D-manno-Heptose 1,7-bisphosphate => D-glycero-beta-D-manno-Heptose 1-phosphate. D-glycero-beta-D-manno-Heptose 1,7-bisphosphate + H2O <=> D-glycero-beta-D-manno-Heptose 1-phosphate + Orthophosphate (R05647, EC 3.1.3.82). Catalysed by D-glycero-D-manno-heptose 1,7-bisphosphate phosphatase: TBXG_000115.
Sedoheptulose 7-phosphate <=> D-glycero-alpha-D-manno-Heptose 7-phosphate (R09769, EC 5.3.1.28). Catalysed by D-sedoheptulose 7-phosphate isomerase: TBXG_000114.
D-glycero-alpha-D-manno-Heptose 7-phosphate => D-glycero-alpha-D-manno-Heptose 1,7-bisphosphate. D-glycero-alpha-D-manno-Heptose 7-phosphate + ATP <=> D-glycero-alpha-D-manno-Heptose 1,7-bisphosphate + ADP (R09770, EC 2.7.1.168). Catalysed by D-glycero-alpha-D-manno-heptose-7-phosphate kinase: TBXG_000116.
D-glycero-alpha-D-manno-Heptose 1,7-bisphosphate => D-glycero-alpha-D-manno-Heptose 1-phosphate. D-glycero-alpha-D-manno-Heptose 1,7-bisphosphate + H2O <=> D-glycero-alpha-D-manno-Heptose 1-phosphate + Orthophosphate (R09771, EC 3.1.3.83). Catalysed by D-glycero-D-manno-heptose 1,7-bisphosphate phosphatase: TBXG_000115.
